MegaModel for ASV00125 from 3 GCFs (ModelSEED/ProjectNotebooks): Aminosugar metabolism
Organism: an organism or community that the file does not name
6 reactions and 9 genes.
The model file names no subsystems; reactions are grouped by the subsystem or pathway that their identifiers have in BiGG, VMH, KEGG or MetaCyc, so a group may be only a fragment of its pathway.

reaction | equation | compartment | EC | gene rule | PMID
N-Acetylglucosamine 2-Epimerase | N-acetyl-D-glucosamine <-> N-acetyl-D-mannosamine | cytosol | 5.1.3.8 | HMPREF1032_RS01360 or HMPREF1032_RS07810 | -
N-acetylneuraminate synthase | N-acetyl-D-mannosamine + Water + Phosphoenolpyruvate -> N-acetylneuraminate + hydrogenphosphate | cytosol | 2.5.1.56, 4.1.3.19 | HMPREF1032_RS14895 | -
UDP-N-acetyl-D-glucosamine 2-epimerase (Hydrolysis) | Water + UDP-N-acetyl-alpha-D-glucosamine(2-) <-> N-acetyl-D-mannosamine + proton + UDP | cytosol | 3.2.1.183, 5.1.3.14, 5.1.3.7 | HMPREF1032_RS14890 or HMPREF1032_RS13610 | -
CDPglucose 4,6-hydro-lyase | CDPglucose -> CDP-4-dehydro-6-deoxy-D-glucose + Water | cytosol | 4.2.1.45 | HMPREF1032_RS17250 | -
beta-1,4-N-acetylmannosaminyltransferase | UDP-N-acetyl-D-mannosamine + Undecaprenyl diphospho N-acetyl-glucosamine <-> N-Acetyl-beta-D-mannosaminyl-1,4-N-acetyl-D- glucosaminyldiphosphoundecaprenol + proton + UDP | cytosol | 2.4.1.187 | HMPREF1032_RS07565 | -
UDP-N-acetylglucosamine 1-carboxyvinyltransferase (EC 2.5.1.7) | Phosphoenolpyruvate + UDP-N-acetyl-alpha-D-glucosamine(2-) <-> UDP-N-acetyl-3-O-(1-carboxyvinyl)-D-glucosamine + hydrogenphosphate | cytosol | 2.5.1.7 | HMPREF1032_RS11690 or HMPREF1032_RS19680 | -

Genes: HMPREF1032_RS01360, HMPREF1032_RS07810, HMPREF1032_RS14895, HMPREF1032_RS17250, HMPREF1032_RS07565, HMPREF1032_RS14890, HMPREF1032_RS13610, HMPREF1032_RS11690, HMPREF1032_RS19680